EMBL GEMs Faecalibacterium prausnitzii A2 165: Transport, Outer Membrane Porin
Organism: Faecalibacterium prausnitzii A2 165
28 reactions and 1 gene.
The model file names no subsystems; reactions are grouped by the subsystem or pathway that their identifiers have in BiGG, VMH, KEGG or MetaCyc, so a group may be only a fragment of its pathway.

- L-alanine-D-glutamate-meso-2,6-diaminoheptanedioate [extracellular space] ⇌ L-alanine-D-glutamate-meso-2,6-diaminoheptanedioate [periplasm]. LalaDgluMdap (tripeptide) transport via diffusion (extracellular to periplasm), no gene assigned.
- N-Acetyl-D-glucosamine [extracellular space] ⇌ N-Acetyl-D-glucosamine [periplasm]. N-Acetyl-D-glucosamine transport via diffusion (extracellular to periplasm), no gene assigned.
- Adenine [extracellular space] ⇌ Adenine [periplasm]. Adenine transport via diffusion (extracellular to periplasm), no gene assigned.
- L-Alanine [extracellular space] ⇌ L-Alanine [periplasm]. L-alanine transport via diffusion (extracellular to periplasm), no gene assigned.
- N-Acetyl-D-glucosamine(anhydrous)N-Acetylmuramic acid [extracellular space] ⇌ N-Acetyl-D-glucosamine(anhydrous)N-Acetylmuramic acid [periplasm]. GlcNAc-anhMurNAc transport via diffusion (extracellular to periplasm), no gene assigned.
- Arbutin [extracellular space] → Arbutin [periplasm]. Arbutin transport via diffusion (extracellular to periplasm), no gene assigned.
- L-Arginine [extracellular space] ⇌ L-Arginine [periplasm]. L-arginine transport via diffusion (extracellular to periplasm), no gene assigned.
- Cadmium [extracellular space] ⇌ Cadmium [periplasm]. Cadmium (Cd+2) transport via diffusion (extracellular to periplasm), no gene assigned.
- Citrate [extracellular space] ⇌ Citrate [periplasm]. Citrate transport via diffusion (extracellular to periplasm), no gene assigned.
- Cu2+ [extracellular space] ⇌ Cu2+ [periplasm]. Copper (Cu+2) transport via diffusion (extracellular to periplasm), no gene assigned.
- D-Alanine [extracellular space] ⇌ D-Alanine [periplasm]. D-Alanine transport via diffusion (extracellular to periplasm), no gene assigned.
- D Arabinose [extracellular space] ⇌ D Arabinose [periplasm]. D-arabinose transport via diffusion (extracellular to periplasm), encoded by WP_035393742.1.
- Fe2+ [extracellular space] ⇌ Fe2+ [periplasm]. Iron (II) transport via diffusion (extracellular to periplasm), no gene assigned.
- D-Glucose [extracellular space] ⇌ D-Glucose [periplasm]. Glucose transport via diffusion (extracellular to periplasm), no gene assigned.
- Glycine [extracellular space] ⇌ Glycine [periplasm]. Glycine transport via diffusion (extracellular to periplasm), no gene assigned.
- H2O [extracellular space] ⇌ H2O [periplasm]. H2O transport via diffusion (extracellular to periplasm), spontaneous (no gene).
- Hydrogen sulfide [extracellular space] ⇌ Hydrogen sulfide [periplasm]. H2s transport via diffusion (extracellular to periplasm), no gene assigned.
- L-Histidine [extracellular space] ⇌ L-Histidine [periplasm]. L-histidine transport via diffusion (extracellular to periplasm), no gene assigned.
- Hexanoate (n-C6:0) [extracellular space] ⇌ Hexanoate (n-C6:0) [periplasm]. Hexanoate transport via diffusion (extracellular to periplasm), no gene assigned.
- Isocitrate [extracellular space] ⇌ Isocitrate [periplasm]. Citrate transport via diffusion extracellular to periplasm, no gene assigned.
- Potassium [extracellular space] ⇌ Potassium [periplasm]. Potassium transport via diffusion (extracellular to periplasm), no gene assigned.
- Lactose [extracellular space] ⇌ Lactose [periplasm]. Lactose transport via diffusion (extracellular to periplasm), no gene assigned.
- L-Lysine [extracellular space] ⇌ L-Lysine [periplasm]. L-lysine transport via diffusion (extracellular to periplasm), no gene assigned.
- Mn2+ [extracellular space] ⇌ Mn2+ [periplasm]. Manganese (Mn+2) transport via diffusion (extracellular to periplasm), no gene assigned.
- Ammonium [extracellular space] ⇌ Ammonium [periplasm]. Ammonia transport via diffusion (extracellular to periplasm), spontaneous (no gene).
- Propionate (n-C3:0) [extracellular space] ⇌ Propionate (n-C3:0) [periplasm]. Propionate transport via diffusion, no gene assigned.
- Pyridoxamine [extracellular space] ⇌ Pyridoxamine [periplasm]. Pyridoxamine transport via diffusion (extracellular), no gene assigned.
- Raffinose [extracellular space] ⇌ Raffinose [periplasm]. Raffinose transport transport via diffusion extracellular to periplasm, encoded by WP_035393742.1.